One subsystem of Pelethosoma_merdigallinarum_corn_gapFilled_adapted (ParkinsonLab/Chicken_microbiome), a genome-scale metabolic model of an organism or community that the file does not name: 30 reactions and 3 genes.
The model file names no subsystems; reactions are grouped by the subsystem or pathway that their identifiers have in BiGG, VMH, KEGG or MetaCyc, so a group may be only a fragment of its pathway.

1. (3R)-3-Hydroxybutanoyl-[acyl-carrier-protein] hydro-lyase, EC 2.3.1.85, 2.3.1.86
   D-3-Hydroxyhexanoyl-[acp] <-> H2O + (2E)-Hexenoyl-[acp]  (cytosol)
   Genes: k141_293_10312_9491

2. Hexanoyl-[acyl-carrier protein]:oxoacyl- and enoyl-reducing and thioester-hydrolysing), EC 2.3.1.86, 2.3.1.85
   H+ + NADPH + (2E)-Hexenoyl-[acp] -> NADP + Hexanoyl-ACP  (cytosol)
   Genes: k141_293_10312_9491

3. hexanoyl-[acyl-carrier protein]:malonyl-[acyl-carrier-protein] C-acyltransferase (decarboxylating), EC 2.3.1.85, 2.3.1.86
   H+ + Hexanoyl-ACP + Malonyl-acyl-carrierprotein- -> CO2 + 3-oxooctanoyl-acp + ACP  (cytosol)
   Genes: k141_293_10312_9491

4. (3R)-3-Hydroxyoctanoyl-[acyl-carrier-protein]:NADP+ oxidoreductase, EC 2.3.1.85, 2.3.1.86
   NADP + (R)-3-Hydroxyoctanoyl-[acyl-carrier protein] <-> H+ + NADPH + 3-oxooctanoyl-acp  (cytosol)
   Genes: k141_293_10312_9491

5. (3R)-3-Hydroxypalmitoyl-[acyl-carrier-protein] hydro-lyase, EC 2.3.1.85, 2.3.1.86
   R-3-hydroxypalmitoyl-acyl-carrierprotein- <-> H2O + (2E)-Hexadecenoyl-[acp]  (cytosol)
   Genes: k141_293_10312_9491

6. trans hexadecenoyl-[acp] reductase (NADPH, B-specific), EC 1.3.1.10, 1.3.1.104, 1.3.1.39
   H+ + NADPH + (2E)-Hexadecenoyl-[acp] <-> NADP + Palmitoyl-ACP  (cytosol)
   Genes: k141_293_10285_9488

7. (3R)-3-Hydroxybutanoyl-[acyl-carrier-protein] hydro-lyase, EC 2.3.1.85, 2.3.1.86
   (R)-3-Hydroxyoctanoyl-[acyl-carrier protein] -> H2O + (2E)-Octenoyl-[acp]  (cytosol)
   Genes: k141_293_10312_9491

8. Octanoyl-[acyl-carrier protein]:malonyl-CoA C-acyltransferase(decarboxylating, oxoacyl- and enoyl-reducing and thioester-hydrolysing), EC 2.3.1.86, 2.3.1.85
   H+ + NADPH + (2E)-Octenoyl-[acp] -> NADP + Octanoyl-ACP  (cytosol)
   Genes: k141_293_10312_9491

9. Octanoyl-[acyl-carrier protein]:malonyl-[acyl-carrier-protein] C-acyltransferase (decarboxylating), EC 2.3.1.85, 2.3.1.86
   H+ + Octanoyl-ACP + Malonyl-acyl-carrierprotein- -> CO2 + 3-oxodecanoyl-acp + ACP  (cytosol)
   Genes: k141_293_10312_9491

10. (3R)-3-Hydroxydecanoyl-[acyl-carrier-protein]:NADP+ oxidoreductase, EC 2.3.1.85, 2.3.1.86
   H+ + NADPH + 3-oxodecanoyl-acp -> NADP + (R)-3-Hydroxydecanoyl-[acyl-carrier protein]  (cytosol)
   Genes: k141_293_10312_9491

11. (3R)-3-Hydroxybutanoyl-[acyl-carrier-protein] hydro-lyase, EC 2.3.1.85, 2.3.1.86
   (R)-3-Hydroxydecanoyl-[acyl-carrier protein] <-> H2O + (2E)-Decenoyl-[acp]  (cytosol)
   Genes: k141_293_10312_9491

12. fatty-acyl-ACP hydrolase, EC 3.1.2.14
   H2O + Octanoyl-ACP -> H+ + ACP + octanoate  (cytosol)

13. (3R)-3-Hydroxypalmitoyl-[acyl-carrier-protein] hydro-lyase, EC 2.3.1.85, 2.3.1.86
   HMA <-> H2O + (2E)-Tetradecenoyl-[acp]  (cytosol)
   Genes: k141_293_10312_9491

14. (3R)-3-Hydroxypalmitoyl-[acyl-carrier-protein]:NADP+ oxidoreductase, EC 2.3.1.85, 2.3.1.86
   NADP + R-3-hydroxypalmitoyl-acyl-carrierprotein- <-> H+ + NADPH + 3-oxohexadecanoyl-acp  (cytosol)
   Genes: k141_293_10312_9491

15. (3R)-3-Hydroxyhexanoyl-[acyl-carrier-protein]:NADP+ oxidoreductase, EC 2.3.1.85, 2.3.1.86
   NADP + D-3-Hydroxyhexanoyl-[acp] <-> H+ + NADPH + 3-Oxohexanoyl-[acp]  (cytosol)
   Genes: k141_293_10312_9491

16. (3R)-3-Hydroxybutanoyl-[acyl-carrier protein]:NADP+ oxidoreductase, EC 2.3.1.85, 2.3.1.86
   NADP + (R)-3-Hydroxybutanoyl-[acyl-carrier protein] <-> H+ + NADPH + Acetoacetyl-ACP  (cytosol)
   Genes: k141_293_10312_9491

17. (3R)-3-Hydroxydodecanoyl-[acyl-carrier-protein]:NADP+ oxidoreductase, EC 2.3.1.85, 2.3.1.86
   NADP + D-3-Hydroxydodecanoyl-[acp] <-> H+ + NADPH + 3-oxododecanoyl-acp  (cytosol)
   Genes: k141_293_10312_9491

18. (3R)-3-Hydroxytetradecanoyl-[acyl-carrier-protein]:NADP+ oxidoreductase, EC 2.3.1.85, 2.3.1.86
   NADP + HMA <-> H+ + NADPH + 3-oxotetradecanoyl-acp  (cytosol)
   Genes: k141_293_10312_9491

19. Tetradecanoyl-[acyl-carrier protein]:malonyl-[acyl-carrier-protein] C-acyltransferase (decarboxylating), EC 2.3.1.85, 2.3.1.86
   H+ + Myristoyl-ACP + Malonyl-acyl-carrierprotein- -> CO2 + 3-oxohexadecanoyl-acp + ACP  (cytosol)
   Genes: k141_293_10312_9491

20. butyryl-[acyl-carrier protein]:malonyl-[acyl-carrier-protein] C-acyltransferase (decarboxylating), EC 2.3.1.85, 2.3.1.86
   H+ + Butyryl-ACP + Malonyl-acyl-carrierprotein- -> CO2 + 3-Oxohexanoyl-[acp] + ACP  (cytosol)
   Genes: k141_293_10312_9491

21. Acyl-[acyl-carrier-protein]:malonyl-[acyl-carrier-protein] C-acyltransferase (decarboxylating), EC 2.3.1.85, 2.3.1.86
   H+ + Malonyl-acyl-carrierprotein- + Acetyl-ACP -> CO2 + Acetoacetyl-ACP + ACP  (cytosol)
   Genes: k141_293_10312_9491

22. Decanoyl-[acyl-carrier protein]:malonyl-[acyl-carrier-protein] C-acyltransferase (decarboxylating), EC 2.3.1.85, 2.3.1.86
   H+ + Decanoyl-ACP + Malonyl-acyl-carrierprotein- -> CO2 + 3-oxododecanoyl-acp + ACP  (cytosol)
   Genes: k141_293_10312_9491

23. Dodecanoyl-[acyl-carrier protein]: malonyl-CoA C-acyltransferase(decarboxylating, oxoacyl- and enoyl-reducing and thioester-hydrolysing), EC 2.3.1.86, 2.3.1.85
   H+ + NADPH + (2E)-Dodecenoyl-[acp] -> NADP + Dodecanoyl-ACP  (cytosol)
   Genes: k141_293_10312_9491

24. dodecanoyl-[acyl-carrier-protein]:malonyl-[acyl-carrier-protein] C-acyltransferase (decarboxylating), EC 2.3.1.85, 2.3.1.86
   H+ + Dodecanoyl-ACP + Malonyl-acyl-carrierprotein- -> CO2 + 3-oxotetradecanoyl-acp + ACP  (cytosol)
   Genes: k141_293_10312_9491

25. Dodecanoyl-[acyl-carrier-protein] hydrolase, EC 3.1.2.21
   H2O + Dodecanoyl-ACP -> H+ + ACP + ddca  (cytosol)
   Genes: k141_234_9393_11558

26. Acyl-[acyl-carrier protein]:NADP+ oxidoreductase (A-specific), EC 1.3.1.10, 1.3.1.104, 1.3.1.39
   H+ + NADPH + trans-2,3-Dehydroacyl-[acyl-carrier protein] -> NADP + Acyl-[acyl-carrier protein]  (cytosol)
   Genes: k141_293_10285_9488

27. fatty-acyl-ACP hydrolase, EC 3.1.2.14
   H2O + Decanoyl-ACP -> H+ + ACP + Decanoate  (cytosol)

28. fatty-acyl-ACP hydrolase, EC 3.1.2.14
   H2O + Myristoyl-ACP -> H+ + ACP + Myristic acid  (cytosol)

29. fatty-acyl-ACP hydrolase, EC 3.1.2.14
   H2O + Octadecanoyl-ACP -> H+ + ACP + ocdca  (cytosol)

30. RXN-9548, EC 3.1.2.14
   H2O + Stearoyl-[acyl-carrier protein] -> H+ + ACP + ocdca  (cytosol)

Genes: k141_293_10312_9491, k141_293_10285_9488, k141_234_9393_11558

Subsystem: PWY-8279